Nucleotide interconversion in Yersinia pseudotuberculosis IP 32953
Subsystem of AGORA2 Yersinia pseudotuberculosis IP 32953, a genome-scale metabolic model of Yersinia pseudotuberculosis IP 32953, version 2.01. It holds 76 reactions and 69 genes.

- 2,3-cyclic UMP(1-) + Water → 3-UMP(2-) + proton in the cytosol. 2,3-Cyclic UMP 3-nucleotidohydrolase (EC 3.1.4.16), encoded by BZ17_RS11325 or WP_011191622.1.
- 2,3-Cyclic CMP + Water → 3-cmp + proton in the cytosol. 2,3-Cyclic CMP 3-nucleotidohydrolase (EC 3.1.4.16), encoded by WP_011191622.1 or BZ17_RS11325.
- 2,3-Cyclic AMP + Water → 3-AMP(2-) + proton in the cytosol. 2,3-Cyclic AMP 3-nucleotidohydrolase (EC 3.1.4.16), encoded by BZ17_RS11325 or WP_011191622.1.
- 2,3-Cyclic GMP + Water → 3-GMP + proton in the cytosol. 2,3-Cyclic GMP 3-nucleotidohydrolase (EC 3.1.4.16), encoded by WP_011191622.1 or BZ17_RS11325.
- AMP + ATP ⇌ 2 ADP in the cytosol. Adenylate Kinase (EC 2.7.4.3), encoded by 273123.1.1275_17.peg.
- AMP + GTP ⇌ ADP + GDP in the cytosol. Adentylate Kinase (GTP) (EC 2.7.4.10, 2.7.4.4), encoded by 273123.1.1275_17.peg.
- ATP → 3,5-cyclic AMP(1-) + Diphosphate in the cytosol. Adenylate Cyclase (EC 4.6.1.1), encoded by (WP_011191509.1 or cyaB or BZ17_RS07140 or BZ17_RS16830 or BZ17_RS12765) or (BZ17_RS12765 or BZ17_RS16830 or BZ17_RS07140 or cyaB or WP_011191509.1).
- 3,5-cyclic AMP(1-) + Water → AMP + proton in the cytosol. 3, 5-Cyclic-Nucleotide Phosphodiesterase (EC 3.1.4.17, 3.1.4.53), encoded by BZ17_RS16900 or EL213_RS05415 or BZ17_RS19515.
- Adenosine + ATP → ADP + AMP + proton in the cytosol. Adenosine Kinase (EC 2.7.1.20, 2.7.1.74), encoded by EL213_RS00765 or (coaE or BZ17_RS09960).
- ADPribose + Water → AMP + 2 proton + alpha-D-Ribose 5-phosphate in the cytosol. ADPribose Diphosphatase (EC 3.6.1.13), encoded by EL213_RS13415 or BZ17_RS16890.
- AMP + Water → Adenine + alpha-D-Ribose 5-phosphate in the cytosol. AMP nucleosidase (EC 3.2.2.4), encoded by WP_002223601.1 or BZ17_RS01835.
- Adenosine + hydrogenphosphate ⇌ Adenine + alpha-D-Ribose 1-phosphate in the cytosol. Purine-Nucleoside Phosphorylase (Adenosine) (EC 2.4.2.1), encoded by BZ17_RS10585 or BZ17_RS07240 or (xapA or deoD).
- hydrogenphosphate + xanthosine ⇌ alpha-D-Ribose 1-phosphate + Xanthine in the cytosol. Purine-Nucleoside Phosphorylase (Xanthosine) (EC 2.4.2.-, 2.4.2.1), encoded by BZ17_RS10585 or BZ17_RS07240 or (deoD or xapA).
- P(1),P(4)-bis(5-adenosyl) tetraphosphate(4-) + Water → 2 ADP + 2 proton in the cytosol. Ap4A hydrolase (EC 3.6.1.41), encoded by BZ17_RS10345.
- Water + adenosine 3,5-bismonophosphate(4-) → AMP + hydrogenphosphate in the cytosol. 3, 5-Bisphosphate Nucleotidase (EC 3.1.3.7, 3.1.3.97), encoded by BZ17_RS11320.
- 3,5-Cyclic nucleotide + Water ⇌ Nucleoside 5-phosphate in the cytosol. 3,5-Cyclic-nucleotide 5-nucleotidohydrolase, encoded by EL213_RS05415 or BZ17_RS16900 or BZ17_RS19515.
- ATP + Cytidine → ADP + CMP + proton in the cytosol. ATPcytidine 5-Phosphotransferase (EC 2.7.1.213, 2.7.1.48), encoded by BZ17_RS05445 or udk.
- Cytidine + GTP → CMP + GDP + proton in the cytosol. cytidine kinase (GTP) (EC 2.7.1.213, 2.7.1.48), encoded by BZ17_RS05445 or udk.
- ATP + CMP ⇌ ADP + CDP in the cytosol. Cytidylate Kinase (CMP) (EC 2.7.4.14, 2.7.4.25), encoded by cmk or BZ17_RS06080.
- AMP + CTP ⇌ ADP + CDP in the cytosol. adenylate kinase (CTP), encoded by 273123.1.1275_17.peg.
- ATP + CDP ⇌ ADP + CTP in the cytosol. Nucleoside-Diphosphate Kinase (ATP:CDP) (EC 2.7.4.6), encoded by BZ17_RS19855 or WP_011192804.1.
- CTP + Water + proton → Ammonium + UTP in the cytosol. dCTP deaminase (EC 3.5.4.13), encoded by dcd or BZ17_RS05440.
- ATP + Ammonium + UTP → ADP + CTP + 2 proton + hydrogenphosphate in the cytosol. CTP Synthase (NH3) (EC 6.3.4.2), encoded by BZ17_RS09695 or (BZ17_RS05210 or argG).
- CTP + Reduced thioredoxin → dCTP + Water + Oxidized thioredoxin in the cytosol. ribonucleoside-triphosphate reductase (CTP) (EC 1.17.4.2), encoded by BZ17_RS10935.
- AMP + dCTP ⇌ ADP + dCDP in the cytosol. adenylate kinase (dCTP), encoded by 273123.1.1275_17.peg.
- ATP + dCMP ⇌ ADP + dCDP in the cytosol. Cytidylate Kinase (dCMP) (EC 2.7.4.13, 2.7.4.14, 2.7.4.25), encoded by cmk or BZ17_RS06080.
- ATP + dCDP ⇌ ADP + dCTP in the cytosol. Nucleoside-Diphosphate Kinase (ATP:dCDP) (EC 2.7.4.6), encoded by BZ17_RS19855 or WP_011192804.1.
- dCTP + Water + proton → dUTP + Ammonium in the cytosol. dCTP deaminase (EC 3.5.4.13), encoded by BZ17_RS05440 or dcd.
- AMP + dUTP ⇌ ADP + dUDP in the cytosol. adenylate kinase (dUTP), encoded by 273123.1.1275_17.peg.
- ATP + dUDP ⇌ ADP + dUTP in the cytosol. Nucleoside-Diphosphate Kinase (ATP:dUDP) (EC 2.7.4.6), encoded by BZ17_RS19855 or WP_011192804.1.
- ATP + dUMP ⇌ ADP + dUDP in the cytosol. ATP:dUMP Phosphotransferase (EC 3.2.1.18), encoded by WP_002209000.1 or BZ17_RS13605 or BZ17_RS10985.
- Cytidine + UTP → CMP + proton + UDP in the cytosol. UTPcytidine 5-phosphotransferase (EC 2.7.1.48), encoded by BZ17_RS05445 or udk.
- ATP + UDP ⇌ ADP + UTP in the cytosol. Nucleoside-Diphosphate Kinase (ATP:UDP) (EC 2.7.4.6), encoded by 273123.1.3460_16.peg.
- Reduced thioredoxin + UTP → dUTP + Water + Oxidized thioredoxin in the cytosol. ribonucleoside-triphosphate reductase (UTP) (EC 1.17.4.2), encoded by BZ17_RS10935.
- AMP + UTP ⇌ ADP + UDP in the cytosol. Uridine triphosphate:AMP phosphotransferase (EC 2.7.4.10), encoded by 273123.1.1275_17.peg.
- CDP + Reduced thioredoxin → dCDP + Water + Oxidized thioredoxin in the cytosol. Ribonucleoside-Diphosphate Reductase (CDP) (EC 1.17.4.1), encoded by BZ17_RS06975 or (BZ17_RS19265 and BZ17_RS19255 and BZ17_RS19260) or BZ17_RS06970.
- 2-deoxyadenosine + Water + proton → Deoxyinosine + Ammonium in the cytosol. Deoxyadenosine Deaminase (EC 3.5.4.4), encoded by BZ17_RS02000 or add.
- ATP + dGMP ⇌ ADP + dGDP in the cytosol. Deoxyguanylate Kinase (dGMP:ATP) (EC 2.7.4.12, 2.7.4.13, 2.7.4.8), encoded by (WP_002209000.1 or BZ17_RS10985 or BZ17_RS13605) or (WP_002209000.1 or BZ17_RS13605 or BZ17_RS10985).
- AMP + dGTP ⇌ ADP + dGDP in the cytosol. adenylate kinase (dGTP), encoded by 273123.1.1275_17.peg.
- ATP + dGDP ⇌ ADP + dGTP in the cytosol. Nucleoside-Diphosphate Kinase (ATP:dGDP) (EC 2.7.4.6), encoded by BZ17_RS19855 or WP_011192804.1.
- dGTP + Water → Deoxyguanosine + triphosphate(5-) in the cytosol. Nucleoside triphosphate tripolyhydrolase (EC 3.1.5.1), encoded by dgt.
- AMP + triphosphate(5-) ⇌ ADP + Diphosphate in the cytosol. adenylate kinase (Inorganic triphosphate) (EC 2.7.4.3), encoded by adk or BZ17_RS08390.
- ATP + Deoxyuridine → ADP + dUMP + proton in the cytosol. Deoxyuridine Kinase (ATP:Deoxyuridine) (EC 2.7.1.145, 2.7.1.21), encoded by (BZ17_RS02390 or EL213_RS09765) or cysC.
- dUMP + 5,10-Methylenetetrahydrofolate → 7,8-Dihydrofolate + dTMP in the cytosol. Thymidylate Synthase (EC 2.1.1.45), encoded by 273123.1.3672_20.peg.
- ATP + dTMP → ADP + dTDP in the cytosol. DTMP Kinase (EC 2.7.4.12, 2.7.4.13, 2.7.4.9), encoded by BZ17_RS10830 or WP_011192604.1 or BZ17_RS21845.
- AMP + dTTP ⇌ ADP + dTDP in the cytosol. adenylate kinase (dTTP), encoded by 273123.1.1275_17.peg.
- ATP + dTDP ⇌ ADP + dTTP in the cytosol. Nucleoside-Diphosphate Kinase (ATP:dTDP) (EC 2.7.4.6), encoded by BZ17_RS19855 or WP_011192804.1.
- Deoxyuridine + hydrogenphosphate ⇌ 2-Deoxy-D-ribose 1-phosphate + uracil in the cytosol. Deoxyuridine Phosphorylase (EC 2.4.2.1, 2.4.2.2, 2.4.2.3, 2.4.2.4), encoded by BZ17_RS10585 or (xapA or deoD).
- ATP + Guanosine → ADP + GMP + proton in the cytosol. guanosine kinase (EC 2.7.1.73), encoded by BZ17_RS08290.
- ATP + GMP ⇌ ADP + GDP in the cytosol. Guanylate Kinase (GMP:ATP) (EC 2.7.4.8), encoded by (WP_002209000.1 or BZ17_RS10985 or BZ17_RS13605) or (BZ17_RS13605 or BZ17_RS10985 or WP_002209000.1).
- dATP + GMP ⇌ dADP + GDP in the cytosol. guanylate kinase (GMPdATP) (EC 2.7.4.8), encoded by BZ17_RS10985 or BZ17_RS13605 or WP_002209000.1.
- AMP + dATP ⇌ ADP + dADP in the cytosol. adenylate kinase (dATP), encoded by 273123.1.1275_17.peg.
- ATP + dADP ⇌ ADP + dATP in the cytosol. Nucleoside-Diphosphate Kinase (ATP:dADP) (EC 2.7.4.6), encoded by BZ17_RS19855 or WP_011192804.1.
- ATP + dAMP(2-) ⇌ ADP + dADP in the cytosol. ATP:AMP Phosphotransferase Ec:2.7.4.11, encoded by adk or BZ17_RS08390.
- GMP + 2 proton + Nicotinamide adenine dinucleotide phosphate - reduced → IMP + Nicotinamide adenine dinucleotide phosphate + Ammonium in the cytosol. GMP Reductase (EC 1.7.1.7), encoded by 273123.1.932.peg.
- L-aspartate + GTP + IMP → N6-(1,2-Dicarboxyethyl)-AMP + GDP + 2 proton + hydrogenphosphate in the cytosol. Adenylosuccinate Synthase (EC 6.3.4.4), encoded by 273123.1.618.peg.
- Water + IMP + Nicotinamide adenine dinucleotide → proton + Nicotinamide adenine dinucleotide - reduced + Xanthosine 5-phosphate in the cytosol. IMP Dehydrogenase (EC 1.1.1.205), encoded by 273123.1.3443_19.peg.
- ATP + L-glutamine + Water + Xanthosine 5-phosphate → AMP + L-glutamate + GMP + 2 proton + Diphosphate in the cytosol. GMP Synthase (EC 6.3.5.2), encoded by 273123.1.3445_17.peg.
- Guanosine 3-diphosphate 5-triphosphate + Water → proton + hydrogenphosphate + Guanosine 3,5-bis(diphosphate) in the cytosol. guanosine-5-triphosphate,3-diphosphate diphosphatase (EC 3.6.1.40), encoded by BZ17_RS12890.
- Water + Guanosine 3,5-bis(diphosphate) → GDP + Diphosphate in the cytosol. guanosine-3,5-bis(diphosphate) 3-diphosphatase (EC 3.1.7.2), encoded by BZ17_RS13615 or BZ17_RS09710.
- ATP + GDP ⇌ ADP + GTP in the cytosol. Nucleoside-Diphosphate Kinase (ATP:GDP) (EC 2.7.4.6), encoded by BZ17_RS19855 or WP_011192804.1.
- ATP + dIDP ⇌ ADP + dITP(4-) in the cytosol. Nucleoside-Diphosphate Kinase (ATP:DIDP) (EC 2.7.4.6), encoded by WP_011192804.1.
- ATP + Nucleoside phosphate ⇌ ADP + Nucleoside diphosphate in the cytosol. ATP:nucleoside-phosphate phosphotransferase, encoded by WP_002209000.1 or BZ17_RS10985 or BZ17_RS13605.
- 3,5-cyclic GMP(1-) + Water → GMP + proton in the cytosol. 3, 5-Cyclic-Nucleotide Phosphodiesterase (EC 3.1.4.17, 3.1.4.35), encoded by EL213_RS05415 or BZ17_RS16900 or BZ17_RS19515.
- ADP + Reduced thioredoxin → dADP + Water + Oxidized thioredoxin in the cytosol. Ribonucleoside-Diphosphate Reductase (ADP) (EC 1.17.4.1), encoded by BZ17_RS06975 or (BZ17_RS19255 and BZ17_RS19265 and BZ17_RS19260) or BZ17_RS06970.
- GDP + Reduced thioredoxin → dGDP + Water + Oxidized thioredoxin in the cytosol. Ribonucleoside-Diphosphate Reductase (GDP) (EC 1.17.4.1), encoded by BZ17_RS06975 or (BZ17_RS19260 and BZ17_RS19265 and BZ17_RS19255) or BZ17_RS06970.
- Reduced thioredoxin + UDP → dUDP + Water + Oxidized thioredoxin in the cytosol. Ribonucleoside-Diphosphate Reductase (UDP) (EC 1.17.4.1), encoded by BZ17_RS06975 or (BZ17_RS19265 and BZ17_RS19255 and BZ17_RS19260) or BZ17_RS06970.
- ATP + Reduced thioredoxin → dATP + Water + Oxidized thioredoxin in the cytosol. ribonucleoside-triphosphate reductase (ATP) (EC 1.17.4.2), encoded by BZ17_RS10935.
- GTP + Reduced thioredoxin → dGTP + Water + Oxidized thioredoxin in the cytosol. ribonucleoside-triphosphate reductase (GTP) (EC 1.17.4.2), encoded by BZ17_RS10935.
- ATP + proton + sulfate → 5-adenylyl sulfate(2-) + Diphosphate in the cytosol. Sulfate Adenylyltransferase (EC 2.7.7.4), encoded by 273123.1.1008_10.peg or 273123.1.1009_9.peg.
- 5-adenylyl sulfate(2-) + ATP → ADP + proton + Phosphoadenosine phosphosulfate in the cytosol. Adenylyl-Sulfate Kinase (EC 2.7.1.25), encoded by 273123.1.1010.peg.
- ATP + Thymidine → ADP + dTMP + proton in the cytosol. Thymidine Kinase (ATP:Thymidine) (EC 2.7.1.145, 2.7.1.21), encoded by (EL213_RS09765 or BZ17_RS02390) or cysC.
- ATP + UMP ⇌ ADP + UDP in the cytosol. UMP Kinase (EC 2.7.4.14, 2.7.4.22, 2.7.4.4), encoded by (BZ17_RS08390 or adk) or (BZ17_RS10985 or BZ17_RS13605 or WP_002209000.1).
- Guanosine + Water + proton ⇌ Ammonium + xanthosine in the cytosol. Guanosine Aminohydrolase (EC 3.5.4.15), encoded by BZ17_RS05345.
- Cytidine + ITP(3-) → CMP + proton + IDP(3-) in the cytosol. ITPcytidine 5-phosphotransferase (EC 2.7.4.14), encoded by BZ17_RS06080 or cmk.
- ATP + IDP(3-) ⇌ ADP + ITP(3-) in the cytosol. Nucleoside-Diphosphate Kinase (ATP:IDP) (EC 2.7.4.6), encoded by BZ17_RS19855 or WP_011192804.1.